658659.0 (lanl/friendlyNets): Glycerophospholipid metabolism
Organism: Erysipelotrichaceae bacterium 3_1_53
5 reactions and 4 genes.
The model file names no subsystems; reactions are grouped by the subsystem or pathway that their identifiers have in BiGG, VMH, KEGG or MetaCyc, so a group may be only a fragment of its pathway.

- Glycerophosphocholine + H2O -> Choline + H+ + Glycerol-3-phosphate in the cytosol. sn-Glycero-3-phosphocholine glycerophosphohydrolase (EC 3.1.4.2, 3.1.4.46), encoded by EFP60891.1 or EFP60890.1.
- NADP + Glycerol-3-phosphate <-> NADPH + H+ + Glycerone-phosphate in the cytosol. sn-Glycerol-3-phosphate:NADP+ 2-oxidoreductase (EC 1.1.1.94), encoded by EFP62335.1.
- NAD + Glycerol-3-phosphate <-> NADH + H+ + Glycerone-phosphate in the cytosol. sn-Glycerol-3-phosphate:NAD+ 2-oxidoreductase (EC 1.1.1.8, 1.1.1.94), encoded by EFP62335.1.
- CTP + Glycerol-3-phosphate -> PPi + CDPglycerol in the cytosol. CTP:sn-glycerol-3-phosphate cytidylyltransferase (EC 2.7.7.39), encoded by EFP60369.1.
- H2O + Glycerophosphoethanolamine -> Aminoethanol + H+ + Glycerol-3-phosphate in the cytosol. sn-Glycero-3-phosphoethanolamine glycerophosphohydrolase (EC 3.1.4.2, 3.1.4.46), encoded by EFP60891.1 or EFP60890.1.

Genes: EFP62335.1, EFP60891.1, EFP60890.1, EFP60369.1